Riboflavin metabolism in Veillonella atypica
Subsystem of 39777.9 (emmamglass/Bacterial_Pathogens_GENRE_Database), a genome-scale metabolic model of Veillonella atypica. It holds 9 reactions and 10 genes.
The model file names no subsystems; reactions are grouped by the subsystem or pathway that their identifiers have in BiGG, VMH, KEGG or MetaCyc, so a group may be only a fragment of its pathway.
Identifiers like vat:B7L28_04600 are KEGG genes, often of other species, which seem to stand in for this genome's matching genes.

1. 3,4-Dihydroxy-2-butanone 4-phosphate synthase, EC 4.1.99.12
   D-Ribulose5-phosphate => Formate + 3-4-dihydroxy-2-butanone4-phosphate + H+  (cytosol)
   Genes: vat:B7L28_04600

2. 5-amino-6-(D-ribitylamino)uracil butanedionetransferase, EC 2.5.1.78
   4--1-D-Ribitylamino-5-aminouracil + 3-4-dihydroxy-2-butanone4-phosphate => 6-7-Dimethyl-8--1-D-ribityllumazine + 2 H2O + Phosphate + H+  (cytosol)
   Genes: vat:B7L28_04595

3. 6,7-Dimethyl-8-(1-D-ribityl)lumazine:6,7-dimethyl-8-(1-D-ribityl), EC 2.5.1.9
   H+ + 2 6-7-Dimethyl-8--1-D-ribityllumazine => Riboflavin + 4--1-D-Ribitylamino-5-aminouracil  (cytosol)
   Genes: vat:B7L28_04605

4. ATP:riboflavin 5'-phosphotransferase, EC 2.7.1.26
   Riboflavin + ATP <=> ADP + FMN  (cytosol)
   Genes: vat:B7L28_03795 or sbr:SY1_23010

5. ATP:FMN adenylyltransferase, EC 2.7.7.2
   ATP + FMN => FAD + PPi  (cytosol)
   Genes: vat:B7L28_03795 or sbr:SY1_23010

6. GTP 7,8-8,9-dihydrolase (diphosphate-forming), EC 3.5.4.25
   3 H2O + GTP => 2,5-Diamino-6-(5'-phosphoribosylamino)-4-pyrimidineone + PPi + Formate + 3 H+  (cytosol)
   Genes: vat:B7L28_04600 or arn:CGK93_10245

7. 2,5-Diamino-6-hydroxy-4-(5-phosphoribosylamino)-pyrimidine 2-aminohydrolase, EC 3.5.4.26
   H2O + H+ + 2,5-Diamino-6-(5'-phosphoribosylamino)-4-pyrimidineone => 5-Amino-6--5-phosphoribosylaminouracil + NH3  (cytosol)
   Genes: vat:B7L28_04610

8. 5-Amino-6-(5-Phosphoribitylamino)Uracil:Nadp+ 1'-Oxidoreductase, EC 1.1.1.193
   NADP + 5-Amino-6--5-phosphoribitylaminouracil <=> NADPH + H+ + 5-Amino-6--5-phosphoribosylaminouracil  (cytosol)
   Genes: vat:B7L28_04610

9. 5-amino-6-(5-phosphoribitylamino)uracil phosphatase, EC 3.1.3.-, 3.1.3.104
   5-Amino-6--5-phosphoribitylaminouracil + H2O => 4--1-D-Ribitylamino-5-aminouracil + Phosphate  (cytosol)
   Genes: bthv:CQJ30_07105 or vpn:A21D_01744 or vat:B7L28_00140

Genes: vat:B7L28_04600, arn:CGK93_10245, bthv:CQJ30_07105, vpn:A21D_01744, vat:B7L28_00140, vat:B7L28_04595, vat:B7L28_03795, sbr:SY1_23010, vat:B7L28_04605, vat:B7L28_04610